One subsystem of Published model iVM679, a genome-scale metabolic model of an organism that the file does not name: 10 reactions.
The model file names no subsystems; reactions are grouped by the subsystem or pathway that their identifiers have in BiGG, VMH, KEGG or MetaCyc, so a group may be only a fragment of its pathway.

- r5p <=> ru5p-D in the cytoplasm. ribose-5-phosphate isomerase (EC 5.3.1.6), no gene assigned.
- ru5p-D <=> xu5p-D in the cytoplasm. ribulose 5-phosphate 3-epimerase (EC 5.1.3.1), no gene assigned.
- r5p + xu5p-D <=> g3p + s7p in the cytoplasm. transketolase (EC 2.2.1.1), no gene assigned.
- e4p + xu5p-D <=> f6p + g3p in the cytoplasm. transketolase (EC 2.2.1.1), no gene assigned.
- g3p + s7p <=> e4p + f6p in the cytoplasm. transaldolase (EC 2.2.1.2), no gene assigned.
- g6p + nad => 6pgl + h + nadh in the cytoplasm. glucose-6-phosphate dehydrogenase (EC 1.1.1.363, 1.1.1.388), no gene assigned.
- 6pgl + h2o => 6pgc + h in the cytoplasm. 6-phosphogluconolactonase (EC 3.1.1.31), no gene assigned.
- 6pgc => 2ddg6p + h2o in the cytoplasm. 6-phosphogluconate dehydratase (EC 4.2.1.12), no gene assigned.
- 6pgc + nadp => co2 + nadph + ru5p-D in the cytoplasm. phosphogluconate dehydrogenase (EC 1.1.1.351, 1.1.1.44), no gene assigned.
- g6p + nadp => 6pgl + h + nadph in the cytoplasm. glucose 6-phosphate dehydrogenase, no gene assigned.

Subsystem: Pentose phosphate pathway